Folate metabolism in Homo sapiens
Subsystem of ecModel_batch (SysBioChalmers/EnzymeConstrained_humanModels), a genome-scale metabolic model of Homo sapiens. It holds 116 reactions and 20 genes.

- folate + NADPH -> pmet_HMR_4656 in the mitochondria. (arm), encoded by DHFR2 or DHFR.
- 5.4466e-06 prot_Q86XF0 [extracellular] + pmet_HMR_4656 [mitochondria] -> dihydrofolate [mitochondria] + NADP+ [mitochondria]. (No1), encoded by DHFR2.
- dihydrofolate + H+ + NADPH -> pmet_HMR_4335 in the mitochondria. (arm), encoded by DHFR2 or DHFR.
- 5.4466e-06 prot_Q86XF0 [extracellular] + pmet_HMR_4335 [mitochondria] -> NADP+ [mitochondria] + THF [mitochondria]. (No1), encoded by DHFR2.
- ATP + formate + THF -> pmet_HMR_4340 in the mitochondria. (arm), encoded by MTHFD2 or MTHFD1L or MTHFD2L.
- pmet_HMR_4340 [mitochondria] + 2.073e-06 prot_P13995 [extracellular] -> 10-formyl-THF [mitochondria] + ADP [mitochondria] + Pi [mitochondria]. (No1), encoded by MTHFD2.
- 10-formyl-THF + H+ -> pmet_HMR_4505 in the mitochondria. (arm), encoded by MTHFD2 or MTHFD1L or MTHFD2L.
- 2.073e-06 prot_P13995 [extracellular] + pmet_HMR_4505 [mitochondria] -> 5,10-methenyl-THF [mitochondria] + H2O [mitochondria]. (No1), encoded by MTHFD2.
- 5,10-methenyl-THF + NADH -> pmet_HMR_4440 in the mitochondria. (arm), encoded by MTHFD2 or PRPF31 or MTHFD2L.
- 2.073e-06 prot_P13995 [extracellular] + pmet_HMR_4440 [mitochondria] -> 5,10-methylene-THF [mitochondria] + NAD+ [mitochondria]. (No1), encoded by MTHFD2.
- 5,10-methylene-THF + NAD+ -> pmet_HMR_4440_REV in the mitochondria. (reversible) (arm), encoded by MTHFD2 or PRPF31 or MTHFD2L.
- 2.073e-06 prot_P13995 [extracellular] + pmet_HMR_4440_REV [mitochondria] -> 5,10-methenyl-THF [mitochondria] + NADH [mitochondria]. (reversible) (No1), encoded by MTHFD2.
- 5,10-methenyl-THF + NADPH -> pmet_HMR_4444 in the mitochondria. (arm), encoded by MTHFD2 or MTHFD1 or MTHFD1L.
- 2.073e-06 prot_P13995 [extracellular] + pmet_HMR_4444 [mitochondria] -> 5,10-methylene-THF [mitochondria] + NADP+ [mitochondria]. (No1), encoded by MTHFD2.
- 5,10-methylene-THF + NADP+ -> pmet_HMR_4444_REV in the mitochondria. (reversible) (arm), encoded by MTHFD2 or MTHFD1 or MTHFD1L.
- 2.073e-06 prot_P13995 [extracellular] + pmet_HMR_4444_REV [mitochondria] -> 5,10-methenyl-THF [mitochondria] + NADPH [mitochondria]. (reversible) (No1), encoded by MTHFD2.
- 5,10-methenyl-THF [mitochondria] + H2O [mitochondria] + 3.0899e-07 prot_P09622 [extracellular] + 3.0899e-07 prot_P23378 [extracellular] + 3.0899e-07 prot_P23434 [extracellular] + 3.0899e-07 prot_P48728 [extracellular] -> 5-formyl-THF [mitochondria] + H+ [mitochondria]. (No1), encoded by DLD and GCSH and AMT and GLDC.
- 5-formyl-THF [mitochondria] + ATP [mitochondria] + 0.00027778 prot_P49914 [extracellular] -> 5,10-methenyl-THF [mitochondria] + ADP [mitochondria] + Pi [mitochondria]. (No1), encoded by MTHFS.
- 5,10-methenyl-THF + H2O -> pmet_HMR_4505_REV in the mitochondria. (reversible) (arm), encoded by MTHFD2 or MTHFD1L or MTHFD2L.
- 2.073e-06 prot_P13995 [extracellular] + pmet_HMR_4505_REV [mitochondria] -> 10-formyl-THF [mitochondria] + H+ [mitochondria]. (reversible) (No1), encoded by MTHFD2.
- 10-formyl-THF [mitochondria] + 4 ATP [mitochondria] + 4 glutamate [mitochondria] + 0.00023742 prot_Q05932 [extracellular] -> 10-formyl-THF-glu(5) [mitochondria] + 4 ADP [mitochondria] + 4 H+ [mitochondria] + 4 Pi [mitochondria]. (No1), encoded by FPGS.
- 10-formyl-THF-glu(5) [mitochondria] + ATP [mitochondria] + glutamate [mitochondria] + 0.00023742 prot_Q05932 [extracellular] -> 10-formyl-THF-glu(6) [mitochondria] + ADP [mitochondria] + H+ [mitochondria] + Pi [mitochondria]. (No1), encoded by FPGS.
- 10-formyl-THF-glu(6) [mitochondria] + ATP [mitochondria] + glutamate [mitochondria] + 0.00023742 prot_Q05932 [extracellular] -> 10-formyl-THF-glu(7) [mitochondria] + ADP [mitochondria] + H+ [mitochondria] + Pi [mitochondria]. (No1), encoded by FPGS.
- 1.7361e-05 prot_Q6UB35 [extracellular] + pmet_HMR_4505_REV [mitochondria] -> 10-formyl-THF [mitochondria] + H+ [mitochondria]. (reversible) (No2), encoded by MTHFD1L.
- 2.073e-06 prot_Q9H903 [extracellular] + pmet_HMR_4505_REV [mitochondria] -> 10-formyl-THF [mitochondria] + H+ [mitochondria]. (reversible) (No3), encoded by MTHFD2L.
- 2.7778e-05 prot_P11586 [extracellular] + pmet_HMR_4444_REV [mitochondria] -> 5,10-methenyl-THF [mitochondria] + NADPH [mitochondria]. (reversible) (No2), encoded by MTHFD1.
- 1.7361e-05 prot_Q6UB35 [extracellular] + pmet_HMR_4444_REV [mitochondria] -> 5,10-methenyl-THF [mitochondria] + NADPH [mitochondria]. (reversible) (No3), encoded by MTHFD1L.
- 2.073e-06 prot_P11586 [extracellular] + pmet_HMR_4444 [mitochondria] -> 5,10-methylene-THF [mitochondria] + NADP+ [mitochondria]. (No2), encoded by MTHFD1.
- 1.7361e-05 prot_Q6UB35 [extracellular] + pmet_HMR_4444 [mitochondria] -> 5,10-methylene-THF [mitochondria] + NADP+ [mitochondria]. (No3), encoded by MTHFD1L.
- 2.073e-06 prot_Q8WWY3 [extracellular] + pmet_HMR_4440_REV [mitochondria] -> 5,10-methenyl-THF [mitochondria] + NADH [mitochondria]. (reversible) (No2), encoded by PRPF31.
- 2.073e-06 prot_Q9H903 [extracellular] + pmet_HMR_4440_REV [mitochondria] -> 5,10-methenyl-THF [mitochondria] + NADH [mitochondria]. (reversible) (No3), encoded by MTHFD2L.
- pmet_HMR_4440 [mitochondria] + 2.073e-06 prot_Q8WWY3 [extracellular] -> 5,10-methylene-THF [mitochondria] + NAD+ [mitochondria]. (No2), encoded by PRPF31.
- 2.073e-06 prot_Q9H903 [extracellular] + pmet_HMR_4440 [mitochondria] -> 5,10-methylene-THF [mitochondria] + NAD+ [mitochondria]. (No3), encoded by MTHFD2L.
- 1.7361e-05 prot_Q6UB35 [extracellular] + pmet_HMR_4505 [mitochondria] -> 5,10-methenyl-THF [mitochondria] + H2O [mitochondria]. (No2), encoded by MTHFD1L.
- 2.073e-06 prot_Q9H903 [extracellular] + pmet_HMR_4505 [mitochondria] -> 5,10-methenyl-THF [mitochondria] + H2O [mitochondria]. (No3), encoded by MTHFD2L.
- pmet_HMR_4340 [mitochondria] + 4.5687e-05 prot_Q6UB35 [extracellular] -> 10-formyl-THF [mitochondria] + ADP [mitochondria] + Pi [mitochondria]. (No2), encoded by MTHFD1L.
- pmet_HMR_4340 [mitochondria] + 2.073e-06 prot_Q9H903 [extracellular] -> 10-formyl-THF [mitochondria] + ADP [mitochondria] + Pi [mitochondria]. (No3), encoded by MTHFD2L.
- 4 ATP [mitochondria] + 4 glutamate [mitochondria] + THF [mitochondria] + 0.00023742 prot_Q05932 [extracellular] -> 4 ADP [mitochondria] + 4 H+ [mitochondria] + pentaglutamyl-folate(THF) [mitochondria] + 4 Pi [mitochondria]. (No1), encoded by FPGS.
- ATP [mitochondria] + glutamate [mitochondria] + pentaglutamyl-folate(THF) [mitochondria] + 0.00023742 prot_Q05932 [extracellular] -> ADP [mitochondria] + H+ [mitochondria] + hexaglutamyl-folate(THF) [mitochondria] + Pi [mitochondria]. (No1), encoded by FPGS.
- ATP [mitochondria] + glutamate [mitochondria] + hexaglutamyl-folate(THF) [mitochondria] + 0.00023742 prot_Q05932 [extracellular] -> ADP [mitochondria] + H+ [mitochondria] + heptaglutamyl-folate(THF) [mitochondria] + Pi [mitochondria]. (No1), encoded by FPGS.
- NADP+ + THF -> pmet_HMR_4335_REV in the mitochondria. (reversible) (arm), encoded by DHFR2 or DHFR.
- 5.4466e-06 prot_Q86XF0 [extracellular] + pmet_HMR_4335_REV [mitochondria] -> dihydrofolate [mitochondria] + H+ [mitochondria] + NADPH [mitochondria]. (reversible) (No1), encoded by DHFR2.
- 4 ATP [mitochondria] + dihydrofolate [mitochondria] + 4 glutamate [mitochondria] + 0.00023742 prot_Q05932 [extracellular] -> 4 ADP [mitochondria] + 4 H+ [mitochondria] + pentaglutamyl-folate(DHF) [mitochondria] + 4 Pi [mitochondria]. (No1), encoded by FPGS.
- ATP [mitochondria] + glutamate [mitochondria] + pentaglutamyl-folate(DHF) [mitochondria] + 0.00023742 prot_Q05932 [extracellular] -> ADP [mitochondria] + H+ [mitochondria] + hexaglutamyl-folate(DHF) [mitochondria] + Pi [mitochondria]. (No1), encoded by FPGS.
- ATP [mitochondria] + glutamate [mitochondria] + hexaglutamyl-folate(DHF) [mitochondria] + 0.00023742 prot_Q05932 [extracellular] -> ADP [mitochondria] + H+ [mitochondria] + heptaglutamyl-folate(DHF) [mitochondria] + Pi [mitochondria]. (No1), encoded by FPGS.
- 5.4466e-06 prot_P00374 [extracellular] + pmet_HMR_4335_REV [mitochondria] -> dihydrofolate [mitochondria] + H+ [mitochondria] + NADPH [mitochondria]. (reversible) (No2), encoded by DHFR.
- 5.4466e-06 prot_P00374 [extracellular] + pmet_HMR_4335 [mitochondria] -> NADP+ [mitochondria] + THF [mitochondria]. (No2), encoded by DHFR.
- 5.4466e-06 prot_P00374 [extracellular] + pmet_HMR_4656 [mitochondria] -> dihydrofolate [mitochondria] + NADP+ [mitochondria]. (No2), encoded by DHFR.
- GTP [cytosol] + H2O [cytosol] + 0.39683 prot_Q9NZB8 [extracellular] -> cPMP [cytosol] + PPi [cytosol]. (No1), encoded by MOCS1.
- cPMP [cytosol] + 2 PAPS [cytosol] + 1.213e-06 prot_O96007 [extracellular] -> molybdopterin [cytosol] + 2 PAP [cytosol]. (No1), encoded by MOCS2.
- ATP [cytosol] + H+ [cytosol] + molybdopterin [cytosol] + 0.23148 prot_Q9NQX3 [extracellular] -> adenylated molybdopterin [cytosol] + PPi [cytosol]. (No1), encoded by GPHN.
- 10-formyl-THF-glu(7) + H2O + 5.763e-06 prot_Q92820 -> 10-formyl-THF-glu(6) + glutamate in the extracellular. (No1), encoded by GGH.
- 10-formyl-THF-glu(6) + H2O + 5.763e-06 prot_Q92820 -> 10-formyl-THF-glu(5) + glutamate in the extracellular. (No1), encoded by GGH.
- 10-formyl-THF-glu(5) + 4 H2O + 5.763e-06 prot_Q92820 -> 10-formyl-THF + 4 glutamate in the extracellular. (No1), encoded by GGH.
- 10-formyl-THF-glu(7) [lysosome] + H2O [lysosome] + 5.763e-06 prot_Q92820 [extracellular] -> 10-formyl-THF-glu(6) [lysosome] + glutamate [lysosome]. (No1), encoded by GGH.
- 10-formyl-THF-glu(6) [lysosome] + H2O [lysosome] + 5.763e-06 prot_Q92820 [extracellular] -> 10-formyl-THF-glu(5) [lysosome] + glutamate [lysosome]. (No1), encoded by GGH.
- 10-formyl-THF-glu(5) [lysosome] + 4 H2O [lysosome] + 5.763e-06 prot_Q92820 [extracellular] -> 10-formyl-THF [lysosome] + 4 glutamate [lysosome]. (No1), encoded by GGH.
- H2O + heptaglutamyl-folate(DHF) + 5.763e-06 prot_Q92820 -> glutamate + hexaglutamyl-folate(DHF) in the extracellular. (No1), encoded by GGH.
- H2O + hexaglutamyl-folate(DHF) + 5.763e-06 prot_Q92820 -> glutamate + pentaglutamyl-folate(DHF) in the extracellular. (No1), encoded by GGH.
- 4 H2O + pentaglutamyl-folate(DHF) + 5.763e-06 prot_Q92820 -> dihydrofolate + 4 glutamate in the extracellular. (No1), encoded by GGH.
- H2O [lysosome] + heptaglutamyl-folate(DHF) [lysosome] + 5.763e-06 prot_Q92820 [extracellular] -> glutamate [lysosome] + hexaglutamyl-folate(DHF) [lysosome]. (No1), encoded by GGH.
- H2O [lysosome] + hexaglutamyl-folate(DHF) [lysosome] + 5.763e-06 prot_Q92820 [extracellular] -> glutamate [lysosome] + pentaglutamyl-folate(DHF) [lysosome]. (No1), encoded by GGH.
- 4 H2O [lysosome] + pentaglutamyl-folate(DHF) [lysosome] + 5.763e-06 prot_Q92820 [extracellular] -> dihydrofolate [lysosome] + 4 glutamate [lysosome]. (No1), encoded by GGH.
- H2O + heptaglutamyl-folate(THF) + 5.763e-06 prot_Q92820 -> glutamate + hexaglutamyl-folate(THF) in the extracellular. (No1), encoded by GGH.
- H2O + hexaglutamyl-folate(THF) + 5.763e-06 prot_Q92820 -> glutamate + pentaglutamyl-folate(THF) in the extracellular. (No1), encoded by GGH.
- 4 H2O + pentaglutamyl-folate(THF) + 5.763e-06 prot_Q92820 -> 4 glutamate + THF in the extracellular. (No1), encoded by GGH.
- H2O [lysosome] + heptaglutamyl-folate(THF) [lysosome] + 5.763e-06 prot_Q92820 [extracellular] -> glutamate [lysosome] + hexaglutamyl-folate(THF) [lysosome]. (No1), encoded by GGH.
- H2O [lysosome] + hexaglutamyl-folate(THF) [lysosome] + 5.763e-06 prot_Q92820 [extracellular] -> glutamate [lysosome] + pentaglutamyl-folate(THF) [lysosome]. (No1), encoded by GGH.
- 4 H2O [lysosome] + pentaglutamyl-folate(THF) [lysosome] + 5.763e-06 prot_Q92820 [extracellular] -> 4 glutamate [lysosome] + THF [lysosome]. (No1), encoded by GGH.
- 5-formyl-THF [cytosol] + ATP [cytosol] + 0.00027778 prot_P49914 [extracellular] -> 5,10-methenyl-THF [cytosol] + ADP [cytosol] + Pi [cytosol]. (No1), encoded by MTHFS.
- 5,10-methenyl-THF [cytosol] + NADPH [cytosol] + 2.073e-06 prot_P11586 [extracellular] -> 5,10-methylene-THF [cytosol] + NADP+ [cytosol]. (No1), encoded by MTHFD1.
- 5,10-methylene-THF [cytosol] + 2 H+ [cytosol] + NADPH [cytosol] + 1.7361e-06 prot_P42898 [extracellular] -> 5-methyl-THF [cytosol] + NADP+ [cytosol]. (No1), encoded by MTHFR.
- 5,10-methylene-THF [cytosol] + 2 H+ [cytosol] + NADH [cytosol] + 1.7361e-06 prot_P42898 [extracellular] -> 5-methyl-THF [cytosol] + NAD+ [cytosol]. (No1), encoded by MTHFR.
- 5,10-methylene-THF [cytosol] + NADP+ [cytosol] + 2.7778e-05 prot_P11586 [extracellular] -> 5,10-methenyl-THF [cytosol] + NADPH [cytosol]. (reversible) (No1), encoded by MTHFD1.
- 5,10-methenyl-THF [cytosol] + NADH [cytosol] + 2.073e-06 prot_P11586 [extracellular] -> 5,10-methylene-THF [cytosol] + NAD+ [cytosol]. (No1), encoded by MTHFD1.
- 5,10-methylene-THF [cytosol] + NAD+ [cytosol] + 2.0425e-06 prot_P11586 [extracellular] -> 5,10-methenyl-THF [cytosol] + NADH [cytosol]. (reversible) (No1), encoded by MTHFD1.
- 5,10-methenyl-THF [cytosol] + H2O [cytosol] + 2.073e-06 prot_P11586 [extracellular] -> 10-formyl-THF [cytosol] + H+ [cytosol]. (reversible) (No1), encoded by MTHFD1.
- 10-formyl-THF [cytosol] + H+ [cytosol] + 2.073e-06 prot_P11586 [extracellular] -> 5,10-methenyl-THF [cytosol] + H2O [cytosol]. (No1), encoded by MTHFD1.
- 10-formyl-THF [cytosol] + 4 ATP [cytosol] + 4 glutamate [cytosol] + 0.00023742 prot_Q05932 [extracellular] -> 10-formyl-THF-glu(5) [cytosol] + 4 ADP [cytosol] + 4 H+ [cytosol] + 4 Pi [cytosol]. (No1), encoded by FPGS.
- 10-formyl-THF-glu(5) [cytosol] + ATP [cytosol] + glutamate [cytosol] + 0.00023742 prot_Q05932 [extracellular] -> 10-formyl-THF-glu(6) [cytosol] + ADP [cytosol] + H+ [cytosol] + Pi [cytosol]. (No1), encoded by FPGS.
- 10-formyl-THF-glu(6) [cytosol] + ATP [cytosol] + glutamate [cytosol] + 0.00023742 prot_Q05932 [extracellular] -> 10-formyl-THF-glu(7) [cytosol] + ADP [cytosol] + H+ [cytosol] + Pi [cytosol]. (No1), encoded by FPGS.
- 10-formyl-THF [cytosol] + H2O [cytosol] + NADP+ [cytosol] + 0.00027778 prot_O75891 [extracellular] -> CO2 [cytosol] + H+ [cytosol] + NADPH [cytosol] + THF [cytosol]. (No1), encoded by ALDH1L1.
- ATP [cytosol] + formate [cytosol] + THF [cytosol] + 4.5687e-05 prot_P11586 [extracellular] -> 10-formyl-THF [cytosol] + ADP [cytosol] + Pi [cytosol]. (No1), encoded by MTHFD1.
- 4 ATP [cytosol] + 4 glutamate [cytosol] + THF [cytosol] + 0.00023742 prot_Q05932 [extracellular] -> 4 ADP [cytosol] + 4 H+ [cytosol] + pentaglutamyl-folate(THF) [cytosol] + 4 Pi [cytosol]. (No1), encoded by FPGS.
- ATP [cytosol] + glutamate [cytosol] + pentaglutamyl-folate(THF) [cytosol] + 0.00023742 prot_Q05932 [extracellular] -> ADP [cytosol] + H+ [cytosol] + hexaglutamyl-folate(THF) [cytosol] + Pi [cytosol]. (No1), encoded by FPGS.
- ATP [cytosol] + glutamate [cytosol] + hexaglutamyl-folate(THF) [cytosol] + 0.00023742 prot_Q05932 [extracellular] -> ADP [cytosol] + H+ [cytosol] + heptaglutamyl-folate(THF) [cytosol] + Pi [cytosol]. (No1), encoded by FPGS.
- NAD+ + THF -> pmet_HMR_4332_REV in the cytosol. (reversible) (arm), encoded by DHFR2 or DHFR.
- 5.4466e-06 prot_Q86XF0 [extracellular] + pmet_HMR_4332_REV [cytosol] -> dihydrofolate [cytosol] + H+ [cytosol] + NADH [cytosol]. (reversible) (No1), encoded by DHFR2.
- dihydrofolate + H+ + NADH -> pmet_HMR_4332 in the cytosol. (arm), encoded by DHFR2 or DHFR.
- pmet_HMR_4332 [cytosol] + 5.4466e-06 prot_Q86XF0 [extracellular] -> NAD+ [cytosol] + THF [cytosol]. (No1), encoded by DHFR2.
- NADP+ + THF -> pmet_HMR_4333_REV in the cytosol. (reversible) (arm), encoded by DHFR2 or DHFR.
- 5.4466e-06 prot_Q86XF0 [extracellular] + pmet_HMR_4333_REV [cytosol] -> dihydrofolate [cytosol] + H+ [cytosol] + NADPH [cytosol]. (reversible) (No1), encoded by DHFR2.
- dihydrofolate + H+ + NADPH -> pmet_HMR_4333 in the cytosol. (arm), encoded by DHFR2 or DHFR.
- 5.4466e-06 prot_Q86XF0 [extracellular] + pmet_HMR_4333 [cytosol] -> NADP+ [cytosol] + THF [cytosol]. (No1), encoded by DHFR2.
- 5.4466e-06 prot_P00374 [extracellular] + pmet_HMR_4333 [cytosol] -> NADP+ [cytosol] + THF [cytosol]. (No2), encoded by DHFR.
- 4 ATP [cytosol] + dihydrofolate [cytosol] + 4 glutamate [cytosol] + 0.00023742 prot_Q05932 [extracellular] -> 4 ADP [cytosol] + 4 H+ [cytosol] + pentaglutamyl-folate(DHF) [cytosol] + 4 Pi [cytosol]. (No1), encoded by FPGS.
- ATP [cytosol] + glutamate [cytosol] + pentaglutamyl-folate(DHF) [cytosol] + 0.00023742 prot_Q05932 [extracellular] -> ADP [cytosol] + H+ [cytosol] + hexaglutamyl-folate(DHF) [cytosol] + Pi [cytosol]. (No1), encoded by FPGS.
- ATP [cytosol] + glutamate [cytosol] + hexaglutamyl-folate(DHF) [cytosol] + 0.00023742 prot_Q05932 [extracellular] -> ADP [cytosol] + H+ [cytosol] + heptaglutamyl-folate(DHF) [cytosol] + Pi [cytosol]. (No1), encoded by FPGS.
- dihydrofolate + NAD+ -> pmet_HMR_4654_REV in the cytosol. (reversible) (arm), encoded by DHFR2 or DHFR.
- 5.4466e-06 prot_Q86XF0 [extracellular] + pmet_HMR_4654_REV [cytosol] -> folate [cytosol] + NADH [cytosol]. (reversible) (No1), encoded by DHFR2.
- folate + NADH -> pmet_HMR_4654 in the cytosol. (arm), encoded by DHFR2 or DHFR.
- 0.0002572 prot_Q86XF0 [extracellular] + pmet_HMR_4654 [cytosol] -> dihydrofolate [cytosol] + NAD+ [cytosol]. (No1), encoded by DHFR2.
- dihydrofolate + NADP+ -> pmet_HMR_4655_REV in the cytosol. (reversible) (arm), encoded by DHFR2 or DHFR.
- 5.4466e-06 prot_Q86XF0 [extracellular] + pmet_HMR_4655_REV [cytosol] -> folate [cytosol] + NADPH [cytosol]. (reversible) (No1), encoded by DHFR2.
- folate + NADPH -> pmet_HMR_4655 in the cytosol. (arm), encoded by DHFR2 or DHFR.
- 5.4466e-06 prot_Q86XF0 [extracellular] + pmet_HMR_4655 [cytosol] -> dihydrofolate [cytosol] + NADP+ [cytosol]. (No1), encoded by DHFR2.
- 5.4466e-06 prot_P00374 [extracellular] + pmet_HMR_4655 [cytosol] -> dihydrofolate [cytosol] + NADP+ [cytosol]. (No2), encoded by DHFR.
- 5.4466e-06 prot_P00374 [extracellular] + pmet_HMR_4655_REV [cytosol] -> folate [cytosol] + NADPH [cytosol]. (reversible) (No2), encoded by DHFR.
- 0.0002572 prot_P00374 [extracellular] + pmet_HMR_4654 [cytosol] -> dihydrofolate [cytosol] + NAD+ [cytosol]. (No2), encoded by DHFR.
- 5.4466e-06 prot_P00374 [extracellular] + pmet_HMR_4654_REV [cytosol] -> folate [cytosol] + NADH [cytosol]. (reversible) (No2), encoded by DHFR.
- 5.4466e-06 prot_P00374 [extracellular] + pmet_HMR_4333_REV [cytosol] -> dihydrofolate [cytosol] + H+ [cytosol] + NADPH [cytosol]. (reversible) (No2), encoded by DHFR.
- pmet_HMR_4332 [cytosol] + 5.4466e-06 prot_P00374 [extracellular] -> NAD+ [cytosol] + THF [cytosol]. (No2), encoded by DHFR.
- 5.4466e-06 prot_P00374 [extracellular] + pmet_HMR_4332_REV [cytosol] -> dihydrofolate [cytosol] + H+ [cytosol] + NADH [cytosol]. (reversible) (No2), encoded by DHFR.
- formate [cytosol] + NAD+ [cytosol] + 0.00027778 prot_O75891 [extracellular] -> CO2 [cytosol] + NADH [cytosol]. (No1), encoded by ALDH1L1.
- dihydrobiopterin [cytosol] + H+ [cytosol] + NADH [cytosol] + 9.9206e-07 prot_P09417 [extracellular] -> NAD+ [cytosol] + tetrahydrobiopterin [cytosol]. (No1), encoded by QDPR.
- NAD+ [cytosol] + tetrahydrobiopterin [cytosol] + 1.3889e-06 prot_P09417 [extracellular] -> dihydrobiopterin [cytosol] + H+ [cytosol] + NADH [cytosol]. (reversible) (No1), encoded by QDPR.

Genes: QDPR, DHFR2, DHFR, MTHFD1, MTHFD2, MTHFD1L, MTHFD2L, PRPF31, MTHFR, DLD, GCSH, AMT, GLDC, MTHFS, MOCS1, MOCS2, GPHN, FPGS, GGH, ALDH1L1